SRR9222209.asm1 (Gibbons-Lab/2021_microbiome_course_data): Murein Recycling
Organism: an organism or community that the file does not name
33 reactions and 28 genes.
The model file names no subsystems; reactions are grouped by the subsystem or pathway that their identifiers have in BiGG, VMH, KEGG or MetaCyc, so a group may be only a fragment of its pathway.

1. D-alanine-D-alanine dipeptidase (ALAALAD), EC 3.4.13.22
   D-Alanyl-D-alanine + H2O → 2 D-Alanine  (cytosol)
   Genes: k141_43_16

2. Murein D,D-endopeptidase (murein5px4p) (periplasm) (MDDEP3pp)
   H2O + Two disacharide linked murein units, pentapeptide crosslinked tetrapeptide (A2pm->D-ala) (middle of chain) → Two linked disacharide pentapeptide and tetrapeptide murein units (uncrosslinked, middle of chain)  (periplasm)
   Genes: k141_116_19 or k141_53_46

3. Murein D,D-endopeptidase (murein4px4px4p) (periplasm) (MDDEP4pp)
   H2O + Three disacharide linked murein units (tetrapeptide crosslinked tetrapeptide (A2pm->D-ala) & tetrapeptide corsslinked tetrapeptide (A2pm->D-ala)) (middle of chain) → Three disacharide linked murein units (tetrapeptide crosslinked tetrapeptide (A2pm->D-ala), one uncrosslinked tetrapaptide) (middle of chain)  (periplasm)
   Genes: k141_116_19 or k141_53_46

4. Murein lytic transglycosylase (murein4px4p4p) (periplasm) (MLTGY4pp)
   Three disacharide linked murein units (tetrapeptide crosslinked tetrapeptide (A2pm->D-ala), one uncrosslinked tetrapaptide) (middle of chain) → N-Acetyl-D-glucosamine(anhydrous)N-Acetylmuramyl-tetrapeptide + Two disacharide linked murein units, tetrapeptide corsslinked tetrapeptide (A2pm->D-ala) (middle of chain)  (periplasm)
   Genes: k141_108_5

5. N-Acetyl-D-glucosamine(anhydrous)N-Acetylmuramyl-tetrapeptide amidase (periplasm) (AGM4PApp)
   N-Acetyl-D-glucosamine(anhydrous)N-Acetylmuramyl-tetrapeptide + H2O → L-alanine-D-glutamate-meso-2,6-diaminoheptanedioate-D-alanine + N-Acetyl-D-glucosamine(anhydrous)N-Acetylmuramic acid  (periplasm)
   Genes: k141_16_23 or k141_53_20

6. Tetrapeptide (LalaDgluMdapDala) transport via ABC system (periplasm) (4PEPTabcpp)
   L-alanine-D-glutamate-meso-2,6-diaminoheptanedioate-D-alanine [periplasm] + ATP [cytosol] + H2O [cytosol] → L-alanine-D-glutamate-meso-2,6-diaminoheptanedioate-D-alanine [cytosol] + ADP [cytosol] + H+ [cytosol] + Phosphate [cytosol]
   Genes: k141_131_83 or k141_131_84 or k141_92_6 or (k141_131_83 and k141_131_84) or (k141_110_8 and k141_92_5 and k141_92_6 and k141_92_8) or (k141_110_10 and k141_110_8 and k141_92_4 and k141_92_6 and k141_92_8) or (k141_110_8 and k141_92_4 and k141_92_5 and k141_92_6 and k141_92_8)

7. Tetrapeptide L,D-carboxypeptidase (4PCP)
   L-alanine-D-glutamate-meso-2,6-diaminoheptanedioate-D-alanine + H2O → L-alanine-D-glutamate-meso-2,6-diaminoheptanedioate + D-Alanine  (cytosol)
   Genes: k141_131_87 or k141_83_47

8. L-alanyl-gamma-D-glutamyl-meso-diaminopimelate hydrolase (LADGMDH)
   L-alanine-D-glutamate-meso-2,6-diaminoheptanedioate + H2O → Meso-2,6-Diaminoheptanedioate + L-alanine-D-glutamate  (cytosol)

9. L-alanyl-gamma-glutamate epimerase (ALAGLUE), EC 5.1.1.20
   L-alanine-D-glutamate ⇌ L-alanine-L-glutamate  (cytosol)
   Genes: k141_131_81

10. L-alanyl-gamma-L-glutamate peptidase (LALGP), EC 3.4.13.18
   L-alanine-L-glutamate + H2O → L-Alanine + L-Glutamate  (cytosol)

11. UDP-N-acetylmuramate:L-alanyl-gamma-D-glutamyl-meso-diaminopimelate ligase (UM3PL)
   L-alanine-D-glutamate-meso-2,6-diaminoheptanedioate + ATP + UDP-N-acetylmuramate → ADP + H+ + Phosphate + UDP-N-acetylmuramoyl-L-alanyl-D-gamma-glutamyl-meso-2,6-diaminopimelate  (cytosol)
   Genes: k141_111_23

12. UDP-N-acetylmuramate:L-alanyl-gamma-D-glutamyl-meso-diaminopimelate-D-alanine ligase (UM4PL)
   L-alanine-D-glutamate-meso-2,6-diaminoheptanedioate-D-alanine + ATP + UDP-N-acetylmuramate → ADP + H+ + Phosphate + UDP-N-acetylmuramoyl-L-alanyl-D-gamma-glutamyl-meso-2,6-diaminopimelate-D-alanine  (cytosol)
   Genes: k141_111_23

13. UDP-N-acetylmuramoyl-L-alanyl-D-gamma-glutamyl-meso-2,6-diaminopimelate-D-alanine L,D-carboxypeptidase (UM4PCP)
   H2O + UDP-N-acetylmuramoyl-L-alanyl-D-gamma-glutamyl-meso-2,6-diaminopimelate-D-alanine → D-Alanine + UDP-N-acetylmuramoyl-L-alanyl-D-gamma-glutamyl-meso-2,6-diaminopimelate  (cytosol)
   Genes: k141_131_87 or k141_83_47

14. GlcNAc-anhMurNAc tetrapeptide transport in via proton symport (periplasm) (AGM4Pt2pp)
   N-Acetyl-D-glucosamine(anhydrous)N-Acetylmuramyl-tetrapeptide [periplasm] + H+ [periplasm] → N-Acetyl-D-glucosamine(anhydrous)N-Acetylmuramyl-tetrapeptide [cytosol] + H+ [cytosol]

15. N-Acetyl-D-glucosamine(anhydrous)N-Acetylmuramyl-tetrapeptide amidase (AGM4PA)
   N-Acetyl-D-glucosamine(anhydrous)N-Acetylmuramyl-tetrapeptide + H2O → L-alanine-D-glutamate-meso-2,6-diaminoheptanedioate-D-alanine + N-Acetyl-D-glucosamine(anhydrous)N-Acetylmuramic acid  (cytosol)
   Genes: k141_16_23 or k141_53_20

16. N-Acetyl-D-glucosamine(anhydrous)N-Acetylmuramyl beta -1,4-N-acetylglucosaminidase (AGMH)
   N-Acetyl-D-glucosamine(anhydrous)N-Acetylmuramic acid + H2O → N-Acetyl-D-glucosamine + 1,6-anhydrous-N-Acetylmuramate  (cytosol)
   Genes: k141_104_14 or k141_51_41 or k141_87_12 or k141_92_144

17. N-acetylglucosamine kinase (ACGAMK), EC 2.7.1.59
   N-Acetyl-D-glucosamine + ATP → N-Acetyl-D-glucosamine 6-phosphate + ADP + H+  (cytosol)
   Genes: k141_131_31 or k141_132_13

18. 1,6-anhydrous-N-Acetylmuramate kinase (ANHMK)
   1,6-anhydrous-N-Acetylmuramate + ATP + H2O → N-acetylmuramate 6-phosphate + ADP + H+  (cytosol)
   Genes: k141_51_43

19. N-Acetyl-D-glucosamine(anhydrous)N-Acetylmuramyl-tetrapeptide L,D-carboxypeptidase (AGM4PCP)
   N-Acetyl-D-glucosamine(anhydrous)N-Acetylmuramyl-tetrapeptide + H2O → D-Alanine + N-Acetyl-D-glucosamine(anhydrous)N-Acetylmuramyl-tripeptide  (cytosol)
   Genes: k141_131_87 or k141_83_47

20. N-Acetyl-D-glucosamine(anhydrous)N-Acetylmuramyl-tripeptide amidase (AGM3PA)
   N-Acetyl-D-glucosamine(anhydrous)N-Acetylmuramyl-tripeptide + H2O → L-alanine-D-glutamate-meso-2,6-diaminoheptanedioate + N-Acetyl-D-glucosamine(anhydrous)N-Acetylmuramic acid  (cytosol)
   Genes: k141_16_23 or k141_53_20

21. N-Acetyl-D-glucosamine(anhydrous)N-Acetylmuramyl-tripeptide beta -1,4-N-acetylglucosaminidase (AGM3PH)
   N-Acetyl-D-glucosamine(anhydrous)N-Acetylmuramyl-tripeptide + H2O → N-Acetyl-D-glucosamine + 1,6-anhydrous-N-Acetylmuramyl-tripeptide  (cytosol)
   Genes: k141_104_14 or k141_51_41 or k141_87_12 or k141_92_144

22. Anhydrous-N-Acetylmuramyl-tripeptide amidase (AM3PA)
   1,6-anhydrous-N-Acetylmuramyl-tripeptide + H2O → L-alanine-D-glutamate-meso-2,6-diaminoheptanedioate + 1,6-anhydrous-N-Acetylmuramate  (cytosol)
   Genes: k141_16_23 or k141_53_20

23. N-Acetyl-D-glucosamine(anhydrous)N-Acetylmuramyl-tetrapeptide beta -1,4-N-acetylglucosaminidase (AGM4PH)
   N-Acetyl-D-glucosamine(anhydrous)N-Acetylmuramyl-tetrapeptide + H2O → N-Acetyl-D-glucosamine + 1,6-anhydrous-N-Acetylmuramyl-tetrapeptide  (cytosol)
   Genes: k141_104_14 or k141_51_41 or k141_87_12 or k141_92_144

24. Anhydrous-N-Acetylmuramyl-tetrapeptide amidase (AM4PA)
   1,6-anhydrous-N-Acetylmuramyl-tetrapeptide + H2O → L-alanine-D-glutamate-meso-2,6-diaminoheptanedioate-D-alanine + 1,6-anhydrous-N-Acetylmuramate  (cytosol)
   Genes: k141_16_23 or k141_53_20

25. Anhydrous-N-Acetylmuramyl-tetrapeptide L,D-carboxypeptidase (AM4PCP)
   1,6-anhydrous-N-Acetylmuramyl-tetrapeptide + H2O → D-Alanine + 1,6-anhydrous-N-Acetylmuramyl-tripeptide  (cytosol)
   Genes: k141_131_87 or k141_83_47

26. Murein D,D-endopeptidase (murein4px4p) (periplasm) (MDDEP1pp)
   H2O + Two disacharide linked murein units, tetrapeptide corsslinked tetrapeptide (A2pm->D-ala) (middle of chain) → Two linked disacharide tetrapeptide murein units (uncrosslinked, middle of chain)  (periplasm)
   Genes: k141_116_19 or k141_53_46

27. Murein lytic transglycosylase (murein4p4p) (periplasm) (MLTGY1pp)
   Two linked disacharide tetrapeptide murein units (uncrosslinked, middle of chain) → 2 N-Acetyl-D-glucosamine(anhydrous)N-Acetylmuramyl-tetrapeptide  (periplasm)
   Genes: k141_108_5

28. Murein L,D-endopeptidase (murein5px3p) (periplasm) (MLDEP2pp)
   H2O + Two disacharide linked murein units, pentapeptide corsslinked tripeptide (A2pm->A2pm) (middle of chain) → Two linked disacharide pentapeptide and tripeptide murein units (uncrosslinked, middle of chain)  (periplasm)
   Genes: k141_21_1 or k141_28_48 or k141_48_7

29. Murein lytic transglycosylase (murein4p3p) (periplasm) (MLTGY2pp)
   Two linked disacharide tetrapeptide and tripeptide murein units (uncrosslinked, middle of chain) → N-Acetyl-D-glucosamine(anhydrous)N-Acetylmuramyl-tripeptide + N-Acetyl-D-glucosamine(anhydrous)N-Acetylmuramyl-tetrapeptide  (periplasm)
   Genes: k141_108_5

30. N-Acetyl-D-glucosamine(anhydrous)N-Acetylmuramyl-tripeptide amidase (periplasm) (AGM3PApp)
   N-Acetyl-D-glucosamine(anhydrous)N-Acetylmuramyl-tripeptide + H2O → L-alanine-D-glutamate-meso-2,6-diaminoheptanedioate + N-Acetyl-D-glucosamine(anhydrous)N-Acetylmuramic acid  (periplasm)
   Genes: k141_16_23 or k141_53_20

31. Tripeptide (LalaDgluMdap) transport via ABC system (periplasm) (3PEPTabcpp)
   L-alanine-D-glutamate-meso-2,6-diaminoheptanedioate [periplasm] + ATP [cytosol] + H2O [cytosol] → L-alanine-D-glutamate-meso-2,6-diaminoheptanedioate [cytosol] + ADP [cytosol] + H+ [cytosol] + Phosphate [cytosol]
   Genes: k141_131_83 or k141_131_84 or k141_92_6 or (k141_131_83 and k141_131_84) or (k141_110_10 and k141_110_8 and k141_92_4 and k141_92_6 and k141_92_8) or (k141_110_8 and k141_92_4 and k141_92_5 and k141_92_6 and k141_92_8)

32. GlcNAc-anhMurNAc tripeptide transport in via proton symport (periplasm) (AGM3Pt2pp)
   N-Acetyl-D-glucosamine(anhydrous)N-Acetylmuramyl-tripeptide [periplasm] + H+ [periplasm] → N-Acetyl-D-glucosamine(anhydrous)N-Acetylmuramyl-tripeptide [cytosol] + H+ [cytosol]

33. Murein lytic transglycosylase (murein3p3p) (periplasm) (MLTGY3pp)
   Two linked disacharide tripeptide murein units (uncrosslinked, middle of chain) → 2 N-Acetyl-D-glucosamine(anhydrous)N-Acetylmuramyl-tripeptide  (periplasm)
   Genes: k141_108_5